Streptomycin biosynthesis in Shouchella clausii
Subsystem of 79880.20 (emmamglass/ProbioticsAndWomensHealth), a genome-scale metabolic model of Shouchella clausii. It holds 3 reactions and 25 genes.
The model file names no subsystems; reactions are grouped by the subsystem or pathway that their identifiers have in BiGG, VMH, KEGG or MetaCyc, so a group may be only a fragment of its pathway.
Gene identifiers with a prefix, such as vil:CFK37_10350, appear to be sequence matches in KEGG and can belong to other species.

1. Hexokinase, EC 2.7.1.1, 2.7.1.2
   ATP + D-Glucose <=> ADP + H+ + D-glucose-6-phosphate  (cytosol)
   Genes: vil:CFK37_10350 or phs:C2L64_03465 or byi:BYI23_A007240 or plw:D5F53_09795 or bstg:WT74_04680 or aon:DEH84_11885 or cbe:Cbei_4565 or pbh:AAW51_3022 or csr:Cspa_c55570 or bcl:ABC1731

2. Myo-Inositol-1(Or 4)-Monophosphatase, EC 3.1.3.25
   Inositol 3-phosphate + H2O => Phosphate + L-Inositol  (cytosol)
   Genes: bcl:ABC2404 or eat:EAT1b_2794

3. myo-Inositol:NAD+ 2-oxidoreductase, EC 1.1.1.18
   L-Inositol + NAD <=> 2-Inosose + NADH + H+  (cytosol)
   Genes: bcl:ABC0427 or str:Sterm_4008 or msv:Mesil_2654 or tkr:C7K43_01840 or pchi:PC41400_10920 or muh:HYN43_022425 or acac:EYQ97_12205 or ipo:Ilyop_2125 or cmc:CMN_00124 or aef:GEV26_05230 or psyh:D0S48_10475 or kol:Kole_0987 or mup:A0256_12720